One subsystem of Eubacterium rectale ATCC 33656 (vivarium-collective/Rebekahs_Rotation_Project), a genome-scale metabolic model of Agathobacter rectalis ATCC 33656: 15 reactions and 19 genes.

1. Carbamoyl-Phosphate Synthase (Glutamine-Hydrolysing), EC 6.3.5.5
   2 ATP + L-glutamine + H2O + Bicarbonate => 2 ADP + Carbamoyl phosphate + L-glutamate(1-) + 2 H+ + phosphate  (cytoplasm)
   Genes: 657318.4.peg.90 and 657318.4.peg.91

2. aspartate carbamoyltransferase, EC 2.1.3.2
   L-aspartate(1-) + Carbamoyl phosphate => N-Carbamoyl-L-aspartate + H+ + phosphate  (cytoplasm)
   Genes: 657318.4.peg.2617

3. Dihydroorotase, EC 3.5.2.3
   (S)-dihydroorotate + H2O <=> N-Carbamoyl-L-aspartate + H+  (cytoplasm)
   Genes: 657318.4.peg.617

4. CTP Synthase (Glutamine), EC 6.3.4.2
   ATP + L-glutamine + H2O + UTP => ADP + CTP + L-glutamate(1-) + 2 H+ + phosphate  (cytoplasm)
   Genes: 657318.4.peg.54

5. dihydoorotic acid dehydrogenase (quinone8), EC 1.3.5.2
   (S)-dihydroorotate + Ubiquinone-8 => Orotate + Ubiquinol-8  (cytoplasm)
   Genes: 515619.16.peg.2265 and 515619.16.peg.2264

6. Orotidine-5-phosphate pyrophosphate phosphoribosyltransferase, EC 2.4.2.10
   Orotate + 5-Phospho-alpha-D-ribose 1-diphosphate => Orotidine 5-phosphate + Diphosphate  (cytoplasm)
   Genes: 657318.4.peg.2510

7. Orotidine-5-Phosphate Decarboxylase, EC 4.1.1.23
   H+ + Orotidine 5-phosphate => CO2 + UMP  (cytoplasm)
   Genes: 657318.4.peg.2495

8. dihydroorotic acid (menaquinone-8), EC 1.3.5.2
   (S)-dihydroorotate + Menaquinone 8 => Menaquinol 8 + Orotate  (cytoplasm)
   Genes: 657318.4.peg.2496 and 657318.4.peg.2497

9. Fumarate dependent DHORD, EC 1.3.98.1
   (S)-dihydroorotate + Fumarate => Orotate + Succinate  (cytoplasm)

10. (S)-Dihydroorotateoxygen oxidoreductase, EC 1.3.3.1
   (S)-dihydroorotate + O2 => Hydrogen peroxide + Orotate  (cytoplasm)
   Genes: 515619.16.peg.2265 and 515619.16.peg.2264

11. Uridine Kinase (ATP:Uridine), EC 2.7.1.213, 2.7.1.48
   ATP + Uridine => ADP + H+ + UMP  (cytoplasm)
   Genes: 515619.16.peg.2154

12. uridine kinase (GTP:Uridine), EC 2.7.1.48
   GTP + Uridine => GDP + H+ + UMP  (cytoplasm)
   Genes: 515619.16.peg.2154

13. Urik3, EC 2.7.1.48
   ITP(3-) + Uridine => H+ + IDP(3-) + UMP  (cytoplasm)
   Genes: 515619.16.peg.2154

14. uridine kinase (dTTP:Uridine), EC 2.7.1.48
   dTTP + Uridine => dTDP + H+ + UMP  (cytoplasm)

15. yUMP synthetase, EC 4.2.1.70
   alpha-D-Ribose 5-phosphate + uracil <=> H2O + Pseudouridine 5-phosphate  (cytoplasm)
   Genes: ((515619.16.peg.1182 or 515619.16.peg.2734) and 515619.16.peg.1772) or (515619.16.peg.1517 and 515619.16.peg.1567 and 515619.16.peg.2029 and 515619.16.peg.1519)

Subsystem: Pyrimidine synthesis